Path2Models BMID000000142216: Glutathione metabolism
Organism: Streptomyces davawensis JCM 4913
15 reactions and 18 genes.
The model assigns no subsystems; reactions are grouped by the KEGG pathway of their KEGG reaction, so a group may be only a fragment of its pathway. Arrows are two-way because the pipeline did not curate directions.

1. D-glucose-6-phosphate:NADP+ 1-oxidoreductase (MNXR2456_i), EC 1.1.1.49
   H(+) + 6-O-phosphono-D-glucono-1,5-lactone + NADPH <-> NADP(+) + beta-D-glucose 6-phosphate(2-)  (intracellular)
   Genes: BN159_1808 or BN159_6553
   KEGG R00835, R02736

2. 6-phospho-D-gluconate:NADP+ 2-oxidoreductase (decarboxylating) (MNXR2793_i), EC 1.1.1.-, 1.1.1.44
   CO(2) + D-ribulose 5-phosphate(2-) + NADPH <-> 6-phosphonatooxy-D-gluconate + NADP(+)  (intracellular)
   Genes: BN159_1477 or BN159_1811 or BN159_4523
   KEGG R01528

3. Isocitrate:NADP+ oxidoreductase (decarboxylating) (MNXR31729_i), EC 1.1.1.42
   CO(2) + 2-oxoglutarate + NADPH <-> NADP(+) + isocitrate(3-)  (intracellular)
   Genes: BN159_1504
   KEGG R00267

4. L-ornithine carboxy-lyase (putrescine-forming) (MNXR3986_i), EC 4.1.1.17
   H(+) + L-ornithinium(1+) <-> putrescine + CO(2)  (intracellular)
   Genes: BN159_2333
   KEGG R00670

5. S-adenosylmethioninamine:putrescine 3-aminopropyltransferase (MNXR4892_i), EC 2.5.1.16
   H(+) + spermidine(3+) + 5'-S-methyl-5'-thioadenosine <-> putrescine + S-adenosylmethioninaminium  (intracellular)
   Genes: BN159_4218
   KEGG R01920

6. S-adenosylmethioninamine:spermidine 3-aminopropyltransferase (MNXR4895_i), EC 2.5.1.16, 2.5.1.22
   H(+) + 5'-S-methyl-5'-thioadenosine + spermine(4+) <-> spermidine(3+) + S-adenosylmethioninaminium  (intracellular)
   Genes: BN159_4218
   KEGG R02869

7. S-adenosylmethioninamine:cadaverine 3-aminopropyltransferase (MNXR60752_i), EC 2.5.1.16
   H(+) + 5'-S-methyl-5'-thioadenosine + aminopropylcadaverine <-> S-adenosylmethioninaminium + cadaverine  (intracellular)
   Genes: BN159_4218
   KEGG R08359

8. (5-Glutamyl)-peptide:amino-acid 5-glutamyltransferase (MNXR48635_i), EC 2.3.2.2
   H2O + R-S-Glutathione <-> H(+) + R-S-Cysteinylglycine + L-glutamate  (intracellular)
   Genes: BN159_1978 or BN159_2002 or BN159_7985
   KEGG R03916

9. R04951 (MNXR15854_i), EC 3.4.11.1, 3.4.11.2, 3.4.11.23, 3.4.13.-
   H2O + R-S-Cysteinylglycine <-> S-alkyl-L-cysteine + glycine  (intracellular)
   Genes: BN159_5637 or BN159_5651 or BN159_6447 or BN159_6252
   KEGG R04951

10. L-cysteinylglycine dipeptidase (MNXR718_i), EC 3.4.11.1, 3.4.11.2, 3.4.11.23, 3.4.13.-, 3.4.13.18, 3.4.13.3
   H2O + L-cysteinylglycine <-> glycine + L-cysteine zwitterion  (intracellular)
   Genes: BN159_5637 or BN159_5651 or BN159_6447 or BN159_6252
   KEGG R00899

11. L-glutamate:L-cysteine gamma-ligase (ADP-forming) (MNXR32879_i), EC 6.3.2.2
   H(+) + L-gamma-glutamyl-L-cysteinate(1-) + ADP + phosphate <-> ATP + L-cysteine zwitterion + L-glutamate  (intracellular)
   Genes: BN159_1329
   KEGG R00894

12. glutathione gamma-glutamylaminopeptidase (MNXR31648_i), EC 2.3.2.2, 3.4.11.4, 3.4.19.13
   H2O + glutathione <-> L-cysteinylglycine + L-glutamate  (intracellular)
   Genes: BN159_1978 or BN159_2002 or BN159_7985
   KEGG R00494

13. glutathione:L-amino-acid 5-glutamyltransferase (MNXR54737_i), EC 2.3.2.2
   H(+) + an L-amino acid + glutathione <-> 5-L-glutamyl amino acid + L-cysteinylglycine  (intracellular)
   Genes: BN159_1978 or BN159_2002 or BN159_7985
   KEGG R01262

14. 5-oxo-L-proline amidohydrolase (ATP-hydrolysing) (MNXR33124_i), EC 3.5.2.9
   2 H2O + ATP + 5-oxo-L-prolinate <-> H(+) + ADP + L-glutamate + phosphate  (intracellular)
   Genes: BN159_7192
   KEGG R00251

15. glutathione:hydrogen-peroxide oxidoreductase (MNXR2828_i), EC 1.11.1.9
   hydrogen peroxide + 2 glutathione <-> glutathione disulfide(2-) + 2 H2O  (intracellular)
   Genes: BN159_5043
   KEGG R00274